Nucleotide salvage pathway in Lactobacillus fermentum ATCC 14931
Subsystem of AGORA 1.03 Lactobacillus fermentum ATCC 14931, a genome-scale metabolic model of Lactobacillus fermentum ATCC 14931. It holds 4 reactions and 4 genes.

1. Adenine Phosphoribosyltransferase, EC 2.4.2.7, 2.4.2.8
   Adenine + 5-Phospho-alpha-D-ribose 1-diphosphate -> AMP + Diphosphate  (cytosol)
   Genes: 525325.3.peg.1075 or 525325.3.peg.344

2. Guanine Phosphoribosyltransferase, EC 2.4.2.22, 2.4.2.7, 2.4.2.8
   Guanine + 5-Phospho-alpha-D-ribose 1-diphosphate -> GMP + Diphosphate  (cytosol)
   Genes: 525325.3.peg.1554

3. Hypoxanthine Phosphoribosyltransferase (Hypoxanthine), EC 2.4.2.8
   Hypoxanthine + 5-Phospho-alpha-D-ribose 1-diphosphate -> IMP + Diphosphate  (cytosol)
   Genes: 525325.3.peg.1554

4. uracil phosphoribosyltransferase, EC 2.4.2.9
   5-Phospho-alpha-D-ribose 1-diphosphate + uracil -> Diphosphate + UMP  (cytosol)
   Genes: 525325.3.peg.702

Genes: 525325.3.peg.1075, 525325.3.peg.344, 525325.3.peg.1554, 525325.3.peg.702